output_pathwaytools_IAI1 (PaulineGHG/aucomana), a genome-scale metabolic model of an organism or community that the file does not name: subsystems with one or two reactions (part 4 of 6)

D-xylose degradation IV
- glyoxylate + acetyl-CoA + H2O → H+ + (S)-malate + CoA in the cytosol. malate synthase G, encoded by (ECIAI1_4234) or (ECIAI1_3117).

crotonyl-CoA/ethylmalonyl-CoA/hydroxybutyryl-CoA cycle (engineered)
- glyoxylate + acetyl-CoA + H2O → H+ + (S)-malate + CoA in the cytosol. malate synthase G, encoded by (ECIAI1_4234) or (ECIAI1_3117).
- (R)-methylmalonyl-CoA ⇌ succinyl-CoA in the cytosol. methylmalonyl-CoA mutase, encoded by ECIAI1_3037.

L-arabinose degradation IV
- glyoxylate + acetyl-CoA + H2O → H+ + (S)-malate + CoA in the cytosol. malate synthase G, encoded by (ECIAI1_4234) or (ECIAI1_3117).

mannitol degradation I
- D-mannitol 1-phosphate + NAD+ ⇌ H+ + β-D-fructofuranose 6-phosphate + NADH in the cytosol. mannitol-1-phosphate dehydrogenase, NAD(P)-binding, encoded by ECIAI1_3770.

beta-(1,4)-mannan degradation
- α-D-mannose 1-phosphate ⇌ D-mannopyranose 6-phosphate in the cytosol. Phosphomannomutase (PMM), encoded by (ECIAI1_2103) or (ECIAI1_2123).
- D-mannopyranose 6-phosphate ⇌ β-D-fructofuranose 6-phosphate in the cytosol. mannose-6-phosphate isomerase, encoded by ECIAI1_1664.

mannitol degradation II
- D-mannopyranose 6-phosphate ⇌ β-D-fructofuranose 6-phosphate in the cytosol. mannose-6-phosphate isomerase, encoded by ECIAI1_1664.

beta-1,4-D-mannosyl-N-acetyl-D-glucosamine degradation
- α-D-mannose 1-phosphate ⇌ D-mannopyranose 6-phosphate in the cytosol. Phosphomannomutase (PMM), encoded by (ECIAI1_2103) or (ECIAI1_2123).
- D-mannopyranose 6-phosphate ⇌ β-D-fructofuranose 6-phosphate in the cytosol. mannose-6-phosphate isomerase, encoded by ECIAI1_1664.

PWY3O-1743
- D-mannopyranose 6-phosphate ⇌ β-D-fructofuranose 6-phosphate in the cytosol. mannose-6-phosphate isomerase, encoded by ECIAI1_1664.

mannitol biosynthesis
- D-mannopyranose 6-phosphate ⇌ β-D-fructofuranose 6-phosphate in the cytosol. mannose-6-phosphate isomerase, encoded by ECIAI1_1664.

1,5-anhydrofructose degradation
- D-mannopyranose 6-phosphate ⇌ β-D-fructofuranose 6-phosphate in the cytosol. mannose-6-phosphate isomerase, encoded by ECIAI1_1664.
- D-glucopyranose 6-phosphate ⇌ β-D-fructofuranose 6-phosphate in the cytosol. glucosephosphate isomerase, encoded by ECIAI1_4250.

D-mannose degradation I
- an [HPr protein]-Nπ-phospho-L-histidine [cytosol] + D-Mannose [extracellular] → D-mannopyranose 6-phosphate [cytosol] + an [HPr]-L-histidine [cytosol]. L-ascorbate-specific enzyme II, encoded by (ECIAI1_2807) or (ECIAI1_3066) or (ECIAI1_1672) or (ECIAI1_1886) or (ECIAI1_1798) or (ECIAI1_2795) or (ECIAI1_1797) or (ECIAI1_2475) or (ECIAI1_4161) or (ECIAI1_4428) or (ECIAI1_4427) or (ECIAI1_2796) or (ECIAI1_0704) or (ECIAI1_3352) or (ECIAI1_3284) or (ECIAI1_2168) or (ECIAI1_1137) or (ECIAI1_3281) or (ECIAI1_3769) or (ECIAI1_4156) or (ECIAI1_3058) or (ECIAI1_1549) or (ECIAI1_3861) or (ECIAI1_1796) or (ECIAI1_3290) or (ECIAI1_2249) or (ECIAI1_3902) or (ECIAI1_1550) or (ECIAI1_2426) or (ECIAI1_2167) or (ECIAI1_0657) or (ECIAI1_3288) or (ECIAI1_3289).
- D-mannopyranose 6-phosphate ⇌ β-D-fructofuranose 6-phosphate in the cytosol. mannose-6-phosphate isomerase, encoded by ECIAI1_1664.

L-cysteine degradation III
- 2-oxo-3-sulfanylpropanoate + a reduced thioredoxin → pyruvate + hydrogen sulfide + an oxidized thioredoxin in the cytosol. 3-mercaptopyruvate sulfurtransferase, encoded by ECIAI1_2573.

formate assimilation into 5,10-methylenetetrahydrofolate
- a 5,10-methylenetetrahydrofolate + NADP+ ⇌ a 5,10-methenyltetrahydrofolate + NADPH in the cytosol. bifunctional 5,10-methylene-tetrahydrofolate dehydrogenase and 5,10-methylene-tetrahydrofolate cyclohydrolase, encoded by ECIAI1_0531.
- a 5,10-methenyltetrahydrofolate + H2O ⇌ an N10-formyltetrahydrofolate + H+ in the cytosol. bifunctional 5,10-methylene-tetrahydrofolate dehydrogenase and 5,10-methylene-tetrahydrofolate cyclohydrolase, encoded by ECIAI1_0531.

reductive acetyl coenzyme A pathway I (homoacetogenic bacteria)
- a 5,10-methylenetetrahydrofolate + NADP+ ⇌ a 5,10-methenyltetrahydrofolate + NADPH in the cytosol. bifunctional 5,10-methylene-tetrahydrofolate dehydrogenase and 5,10-methylene-tetrahydrofolate cyclohydrolase, encoded by ECIAI1_0531.
- a 5,10-methenyltetrahydrofolate + H2O ⇌ an N10-formyltetrahydrofolate + H+ in the cytosol. bifunctional 5,10-methylene-tetrahydrofolate dehydrogenase and 5,10-methylene-tetrahydrofolate cyclohydrolase, encoded by ECIAI1_0531.

L-histidine degradation III
- a 5,10-methenyltetrahydrofolate + H2O ⇌ an N10-formyltetrahydrofolate + H+ in the cytosol. bifunctional 5,10-methylene-tetrahydrofolate dehydrogenase and 5,10-methylene-tetrahydrofolate cyclohydrolase, encoded by ECIAI1_0531.

propanoyl CoA degradation I
- (R)-methylmalonyl-CoA ⇌ succinyl-CoA in the cytosol. methylmalonyl-CoA mutase, encoded by ECIAI1_3037.

conversion of succinate to propanoate
- (R)-methylmalonyl-CoA ⇌ succinyl-CoA in the cytosol. methylmalonyl-CoA mutase, encoded by ECIAI1_3037.
- propanoyl-CoA + succinate ⇌ propanoate + succinyl-CoA in the cytosol. propionyl-CoA:succinate-CoA transferase, encoded by ECIAI1_3040.

S-methyl-5'-thioadenosine degradation IV
- S-methyl-5'-thioadenosine + H2O → 5-(methylsulfanyl)-D-ribose + adenine in the cytosol. 5'-methylthioadenosine/S-adenosylhomocysteine nucleosidase, encoded by ECIAI1_0158.

S-methyl-5'-thioadenosine degradation I
- S-methyl-5'-thioadenosine + H2O → 5-(methylsulfanyl)-D-ribose + adenine in the cytosol. 5'-methylthioadenosine/S-adenosylhomocysteine nucleosidase, encoded by ECIAI1_0158.

myo-inositol biosynthesis
- H2O + 1D-myo-inositol 3-monophosphate → myo-inositol + phosphate in the cytosol. glucose-1-phosphatase/inositol phosphatase, encoded by (ECIAI1_2585) or (ECIAI1_1046).

(Kdo)2-lipid A biosynthesis I
- a myristoyl-[acp] + α-Kdo-(2->4)-α-Kdo-(2->6)-(lauroyl)-lipid IVA (E. coli) → α-D-Kdo-(2→4)-α-D-Kdo-(2→6)-lipid A (E. coli) + a soluble [acyl-carrier protein] in the cytosol. myristoyl-acyl carrier protein (ACP)-dependent acyltransferase, encoded by ECIAI1_1942.

N-acetylglucosamine degradation II
- N-Acetyl-D-glucosamine + ATP → N-acetyl-D-glucosamine 6-phosphate + H+ + ADP in the cytosol. N-acetyl-D-glucosamine kinase, encoded by ECIAI1_1156.

peptidoglycan biosynthesis I (meso-diaminopimelate containing)
- UDP-N-acetyl-α-D-muramoyl-L-alanyl-γ-D-glutamyl-meso-2,6-diaminopimeloyl-D-alanyl-D-alanine + di-trans,octa-cis-undecaprenyl phosphate → undecaprenyldiphospho-N-acetylmuramoyl-L-alanyl-γ-D-glutamyl-meso-2,6-diaminopimeloyl-D-alanyl-D-alanine + UMP in the cytosol. UDP-N-acetylmuramoyl-L-alanyl-D-glutamyl-meso-2,6-diaminopimelyl-D-alanyl-D-alanine:undecaprenyl-phosphate transferase, encoded by ECIAI1_0086.
- undecaprenyldiphospho-N-acetylmuramoyl-L-alanyl-γ-D-glutamyl-meso-2,6-diaminopimeloyl-D-alanyl-D-alanine + UDP-N-acetyl-α-D-glucosamine ⇌ H+ + ditrans,octacis-undecaprenyldiphospho-[(N-acetyl-β-D-glucosaminyl)-(1,4)-]-N-acetyl-α-D-muramoyl-L-alanyl-γ-D-glutamyl-meso-2,6-diaminopimeloyl-D-alanyl-D-alanine + UDP in the cytosol. UDP-N-acetyl-D-glucosamine:N-acetylmuramoyl-L-alanyl-D-glutamyl-meso-2,6-diaminopimelyl-D-alanyl-D-alanine-diphosphoundecaprenol 4-β-N-acetylglucosaminlytransferase, encoded by ECIAI1_0089.

NAD phosphorylation and dephosphorylation
- NAD+ + ATP → H+ + NADP+ + ADP in the cytosol. NAD kinase, encoded by ECIAI1_2736.
- NADPH [cytosol] + NAD+ [cytosol] + H+ [cytosol] ⇌ NADP+ [cytosol] + NADH [cytosol] + H+ [extracellular]. pyridine nucleotide transhydrogenase, encoded by (ECIAI1_1653) or (ECIAI1_1652).

PWY-8148
- NAD+ + ATP → H+ + NADP+ + ADP in the cytosol. NAD kinase, encoded by ECIAI1_2736.

mitochondrial NADPH production (yeast)
- NAD+ + ATP → H+ + NADP+ + ADP in the cytosol. NAD kinase, encoded by ECIAI1_2736.

NAD phosphorylation and transhydrogenation
- NAD+ + ATP → H+ + NADP+ + ADP in the cytosol. NAD kinase, encoded by ECIAI1_2736.
- NADPH [cytosol] + NAD+ [cytosol] + H+ [cytosol] ⇌ NADP+ [cytosol] + NADH [cytosol] + H+ [extracellular]. pyridine nucleotide transhydrogenase, encoded by (ECIAI1_1653) or (ECIAI1_1652).

aerobic respiration I (cytochrome c)
- 5 H+ [cytosol] + a ubiquinone [cytosol] + NADH [cytosol] ⇌ 4 H+ [extracellular] + NAD+ [cytosol] + an ubiquinol [cytosol]. NADH:ubiquinone oxidoreductase, encoded by (ECIAI1_2359) or (ECIAI1_2357) or (ECIAI1_2355) or (ECIAI1_2361) or (ECIAI1_2358) or (ECIAI1_1146) or (ECIAI1_2360).
- a ubiquinone + succinate → an ubiquinol + fumarate in the cytosol. fumarate reductase (anaerobic), encoded by (ECIAI1_4391) or (ECIAI1_0698) or (ECIAI1_4390) or (ECIAI1_0697).

NADH to cytochrome bo oxidase electron transfer I
- 5 H+ [cytosol] + a ubiquinone [cytosol] + NADH [cytosol] ⇌ 4 H+ [extracellular] + NAD+ [cytosol] + an ubiquinol [cytosol]. NADH:ubiquinone oxidoreductase, encoded by (ECIAI1_2359) or (ECIAI1_2357) or (ECIAI1_2355) or (ECIAI1_2361) or (ECIAI1_2358) or (ECIAI1_1146) or (ECIAI1_2360).

Fe(II) oxidation
- 5 H+ [cytosol] + a ubiquinone [cytosol] + NADH [cytosol] ⇌ 4 H+ [extracellular] + NAD+ [cytosol] + an ubiquinol [cytosol]. NADH:ubiquinone oxidoreductase, encoded by (ECIAI1_2359) or (ECIAI1_2357) or (ECIAI1_2355) or (ECIAI1_2361) or (ECIAI1_2358) or (ECIAI1_1146) or (ECIAI1_2360).

NADH to cytochrome bd oxidase electron transfer I
- 5 H+ [cytosol] + a ubiquinone [cytosol] + NADH [cytosol] ⇌ 4 H+ [extracellular] + NAD+ [cytosol] + an ubiquinol [cytosol]. NADH:ubiquinone oxidoreductase, encoded by (ECIAI1_2359) or (ECIAI1_2357) or (ECIAI1_2355) or (ECIAI1_2361) or (ECIAI1_2358) or (ECIAI1_1146) or (ECIAI1_2360).
- 2 an ubiquinol [cytosol] + dioxygen [cytosol] + 4 H+ [cytosol] → 2 a ubiquinone [cytosol] + 4 H+ [extracellular] + 2 H2O [cytosol]. cytochrome d terminal oxidase, encoded by (ECIAI1_0708) or (ECIAI1_1019) or (ECIAI1_3375) or (ECIAI1_1020) or (ECIAI1_0709).

NAD salvage pathway III (to nicotinamide riboside)
- NAD+ + H2O → AMP + β-nicotinamide D-ribonucleotide + 2 H+ in the cytosol. NADH pyrophosphatase, encoded by ECIAI1_4211.
- β-nicotinamide D-ribonucleotide + H2O → 1-(β-D ribofuranosyl)nicotinamide + phosphate in the cytosol. bifunctional UDP-sugar hydrolase and 5'-nucleotidase, encoded by ECIAI1_0483.

CMP-N-acetylneuraminate biosynthesis I (eukaryotes)
- N-Acetyl-D-mannosamine + ATP → H+ + N-acetyl-D-mannosamine 6-phosphate + ADP in the cytosol. putative N-acetylmannosamine kinase, encoded by ECIAI1_3364.

aldoxime degradation
- nicotinamide + H2O → ammonium + nicotinate in the cytosol. nicotinamidase/pyrazinamidase, encoded by ECIAI1_1831.

nitrate reduction V (assimilatory)
- H+ + nitrate + NADPH → nitrite + NADP+ + H2O in the cytosol. nitrate reductase 2 (NRZ), encoded by (ECIAI1_1470) or (ECIAI1_1469) or (ECIAI1_1471) or (ECIAI1_1248) or (ECIAI1_1247) or (ECIAI1_1468) or (ECIAI1_1250) or (ECIAI1_2289) or (ECIAI1_1249).
- nitrite + 3 NAD(P)H + 5 H+ → ammonium + 3 NAD(P)+ + 2 H2O in the cytosol. nitrite reductase, encoded by (ECIAI1_3504) or (ECIAI1_3505).

hydroxymethylpyrimidine salvage
- ATP + 4-amino-2-methyl-5-pyrimidinemethanol → H+ + ADP + 4-amino-2-methyl-5-(phosphooxymethyl)pyrimidine in the cytosol. bifunctional hydroxy-methylpyrimidine kinase and hydroxy-phosphomethylpyrimidine kinase, encoded by (ECIAI1_2476) or (ECIAI1_2177).
- 4-amino-2-methyl-5-(phosphooxymethyl)pyrimidine + ATP → 4-amino-2-methyl-5-(diphosphooxymethyl)pyrimidine + ADP in the cytosol. bifunctional hydroxy-methylpyrimidine kinase and hydroxy-phosphomethylpyrimidine kinase, encoded by ECIAI1_2177.

L-ornithine degradation II (Stickland reaction)
- L-ornithine + carbamoyl phosphate ⇌ H+ + L-citrulline + phosphate in the cytosol. ornithine carbamoyltransferase 1, encoded by ECIAI1_4485.

superpathway of ornithine degradation
- H+ + L-ornithine → CO2 + putrescine in the cytosol. ornithine decarboxylase isozyme, inducible, encoded by (ECIAI1_0669) or (ECIAI1_3098).
- 4-aminobutanal ⇌ 1-pyrroline + H2O in the cytosol. rxn05118, no gene assigned.

putrescine biosynthesis III
- H+ + L-ornithine → CO2 + putrescine in the cytosol. ornithine decarboxylase isozyme, inducible, encoded by (ECIAI1_0669) or (ECIAI1_3098).

syringate degradation
- oxaloacetate + H+ → pyruvate + CO2 in the cytosol. malate dehydrogenase, (decarboxylating, NAD-requiring) (malic enzyme), encoded by (ECIAI1_1483) or (ECIAI1_2511) or (ECIAI1_1923).

protocatechuate degradation I (meta-cleavage pathway)
- oxaloacetate + H+ → pyruvate + CO2 in the cytosol. malate dehydrogenase, (decarboxylating, NAD-requiring) (malic enzyme), encoded by (ECIAI1_1483) or (ECIAI1_2511) or (ECIAI1_1923).

methylgallate degradation
- oxaloacetate + H+ → pyruvate + CO2 in the cytosol. malate dehydrogenase, (decarboxylating, NAD-requiring) (malic enzyme), encoded by (ECIAI1_1483) or (ECIAI1_2511) or (ECIAI1_1923).

oxalate degradation II
- H+ + oxalyl-CoA → CO2 + formyl-CoA in the cytosol. putative oxalyl-CoA decarboxylase, encoded by ECIAI1_2438.
- formyl-CoA + oxalate ⇌ formate + oxalyl-CoA in the cytosol. formyl-CoA transferase, NAD(P)-binding, encoded by ECIAI1_2439.

chloramphenicol biosynthesis
- chorismate + L-glutamine ⇌ 4-amino-4-deoxychorismate + L-glutamate in the cytosol. aminodeoxychorismate synthase, subunit I, encoded by (ECIAI1_3499) or (ECIAI1_1881).

superpathway of coenzyme A biosynthesis III (mammals)
- (R)-pantothenate + ATP → H+ + (R)-4'-phosphopantothenate + ADP in the cytosol. pantothenate kinase, encoded by ECIAI1_4191.

phosphopantothenate biosynthesis II
- (R)-pantothenate + ATP → H+ + (R)-4'-phosphopantothenate + ADP in the cytosol. pantothenate kinase, encoded by ECIAI1_4191.

CO2 fixation into oxaloacetate (anaplerotic)
- phosphoenolpyruvate + hydrogencarbonate → phosphate + oxaloacetate in the cytosol. phosphoenolpyruvate carboxylase, encoded by ECIAI1_4164.
- hydrogencarbonate + H+ ⇌ CO2 + H2O in the cytosol. carbonic anhydrase, encoded by (ECIAI1_0124) or (ECIAI1_0341).

Methanobacterium thermoautotrophicum biosynthetic metabolism
- phosphoenolpyruvate + hydrogencarbonate → phosphate + oxaloacetate in the cytosol. phosphoenolpyruvate carboxylase, encoded by ECIAI1_4164.

sucrose biosynthesis III
- D-glucopyranose 6-phosphate ⇌ β-D-fructofuranose 6-phosphate in the cytosol. glucosephosphate isomerase, encoded by ECIAI1_4250.

D-sorbitol biosynthesis I
- D-glucopyranose 6-phosphate ⇌ β-D-fructofuranose 6-phosphate in the cytosol. glucosephosphate isomerase, encoded by ECIAI1_4250.

chitin biosynthesis
- α-D-glucopyranose 1-phosphate ⇌ D-glucopyranose 6-phosphate in the cytosol. phosphoglucomutase, encoded by ECIAI1_0667.
- D-glucopyranose 6-phosphate ⇌ β-D-fructofuranose 6-phosphate in the cytosol. glucosephosphate isomerase, encoded by ECIAI1_4250.

L-cysteine biosynthesis IX (Trichomonas vaginalis)
- 3-phospho-D-glycerate + NAD+ ⇌ H+ + 3-phosphooxypyruvate + NADH in the cytosol. D-3-phosphoglycerate dehydrogenase, encoded by ECIAI1_3032.
- O-phospho-L-serine + 2-oxoglutarate ⇌ L-glutamate + 3-phosphooxypyruvate in the cytosol. 3-phosphoserine/phosphohydroxythreonine aminotransferase, encoded by ECIAI1_0947.

phosphatidylglycerol biosynthesis II (non-plastidic)
- a CDP-diacylglycerol + sn-glycerol 3-phosphate → CMP + 1-(3-sn-phosphatidyl)-sn-glycerol 3-phosphate + H+ in the cytosol. phosphatidylglycerophosphate synthetase, encoded by ECIAI1_1996.
- 1-(3-sn-phosphatidyl)-sn-glycerol 3-phosphate + H2O → an L-1-phosphatidyl-sn-glycerol + phosphate in the cytosol. phosphatidylglycerophosphatase A, encoded by (ECIAI1_0418) or (ECIAI1_1301).

phosphatidylglycerol biosynthesis I (plastidic)
- a CDP-diacylglycerol + sn-glycerol 3-phosphate → CMP + 1-(3-sn-phosphatidyl)-sn-glycerol 3-phosphate + H+ in the cytosol. phosphatidylglycerophosphate synthetase, encoded by ECIAI1_1996.
- 1-(3-sn-phosphatidyl)-sn-glycerol 3-phosphate + H2O → an L-1-phosphatidyl-sn-glycerol + phosphate in the cytosol. phosphatidylglycerophosphatase A, encoded by (ECIAI1_0418) or (ECIAI1_1301).

cardiolipin biosynthesis II
- a CDP-diacylglycerol + sn-glycerol 3-phosphate → CMP + 1-(3-sn-phosphatidyl)-sn-glycerol 3-phosphate + H+ in the cytosol. phosphatidylglycerophosphate synthetase, encoded by ECIAI1_1996.
- 1-(3-sn-phosphatidyl)-sn-glycerol 3-phosphate + H2O → an L-1-phosphatidyl-sn-glycerol + phosphate in the cytosol. phosphatidylglycerophosphatase A, encoded by (ECIAI1_0418) or (ECIAI1_1301).

cardiolipin biosynthesis III
- a CDP-diacylglycerol + sn-glycerol 3-phosphate → CMP + 1-(3-sn-phosphatidyl)-sn-glycerol 3-phosphate + H+ in the cytosol. phosphatidylglycerophosphate synthetase, encoded by ECIAI1_1996.
- 1-(3-sn-phosphatidyl)-sn-glycerol 3-phosphate + H2O → an L-1-phosphatidyl-sn-glycerol + phosphate in the cytosol. phosphatidylglycerophosphatase A, encoded by (ECIAI1_0418) or (ECIAI1_1301).

phenylethanol degradation
- phenylacetaldehyde + H2O + NAD+ ⇌ phenylacetate + NADH + 2 H+ in the cytosol. phenylacetaldehyde dehydrogenase, encoded by ECIAI1_1385.

L-phenylalanine degradation II (anaerobic)
- phenylacetaldehyde + H2O + NAD+ ⇌ phenylacetate + NADH + 2 H+ in the cytosol. phenylacetaldehyde dehydrogenase, encoded by ECIAI1_1385.
- L-phenylalanine + 2-oxoglutarate ⇌ 3-phenyl-2-oxopropanoate + L-glutamate in the cytosol. aspartate aminotransferase, PLP-dependent, encoded by (ECIAI1_4285) or (ECIAI1_0969).

phenylethylamine degradation II
- phenylacetaldehyde + H2O + NAD+ ⇌ phenylacetate + NADH + 2 H+ in the cytosol. phenylacetaldehyde dehydrogenase, encoded by ECIAI1_1385.

styrene degradation
- phenylacetaldehyde + H2O + NAD+ ⇌ phenylacetate + NADH + 2 H+ in the cytosol. phenylacetaldehyde dehydrogenase, encoded by ECIAI1_1385.

sulfoacetaldehyde degradation I
- phosphate + acetyl-CoA ⇌ acetyl phosphate + CoA in the cytosol. phosphate acetyltransferase, encoded by (ECIAI1_2372) or (ECIAI1_2511) or (ECIAI1_2506).

sulfolactate degradation II
- phosphate + acetyl-CoA ⇌ acetyl phosphate + CoA in the cytosol. phosphate acetyltransferase, encoded by (ECIAI1_2372) or (ECIAI1_2511) or (ECIAI1_2506).

phosphatidylethanolamine biosynthesis I
- a CDP-diacylglycerol + L-serine → CMP + a 3-sn-phosphatidyl-L-serine + H+ in the cytosol. phosphatidylserine synthase (CDP-diacylglycerol-serine O-phosphatidyltransferase), encoded by ECIAI1_2703.
- a 3-sn-phosphatidyl-L-serine + H+ → an L-1-phosphatidylethanolamine + CO2 in the cytosol. phosphatidylserine decarboxylase, encoded by ECIAI1_4395.

superpathway of phospholipid biosynthesis II (plants)
- a CDP-diacylglycerol + L-serine → CMP + a 3-sn-phosphatidyl-L-serine + H+ in the cytosol. phosphatidylserine synthase (CDP-diacylglycerol-serine O-phosphatidyltransferase), encoded by ECIAI1_2703.

CDP-6-deoxy-D-gulose biosynthesis
- α-D-glucopyranose 1-phosphate ⇌ D-glucopyranose 6-phosphate in the cytosol. phosphoglucomutase, encoded by ECIAI1_0667.

streptomycin biosynthesis
- α-D-glucopyranose 1-phosphate ⇌ D-glucopyranose 6-phosphate in the cytosol. phosphoglucomutase, encoded by ECIAI1_0667.

starch degradation V
- α-D-glucopyranose 1-phosphate ⇌ D-glucopyranose 6-phosphate in the cytosol. phosphoglucomutase, encoded by ECIAI1_0667.
- a maltodextrin + D-glucopyranose ⇌ a maltodextrin + maltose in the cytosol. 4-α-glucosyltransferase, encoded by ECIAI1_3560.

phosphatidylcholine acyl editing
- a phosphatidylcholine + H2O → a 2-acyl-sn-glycero-3-phosphocholine + a fatty acid + H+ in the cytosol. outer membrane phospholipase A, encoded by ECIAI1_4014.
- a long-chain fatty acid + CoA + ATP → a long-chain fatty acyl-CoA + diphosphate + AMP in the cytosol. acyl-CoA synthetase (long-chain-fatty-acid--CoA ligase), encoded by ECIAI1_1874.

phospholipases
- a phosphatidylcholine + H2O → a 2-acyl-sn-glycero-3-phosphocholine + a fatty acid + H+ in the cytosol. outer membrane phospholipase A, encoded by ECIAI1_4014.

L-phenylalanine biosynthesis III (cytosolic, plants)
- H+ + prephenate ⇌ 3-phenyl-2-oxopropanoate + H2O + CO2 in the cytosol. fused chorismate mutase P; prephenate dehydratase, encoded by ECIAI1_2720.
- L-tyrosine + 3-phenyl-2-oxopropanoate ⇌ 3-(4-hydroxyphenyl)pyruvate + L-phenylalanine in the cytosol. tyrosine aminotransferase, tyrosine-repressible, PLP-dependent, encoded by ECIAI1_4285.

3-dimethylallyl-4-hydroxybenzoate biosynthesis
- prephenate + NAD+ → 3-(4-hydroxyphenyl)pyruvate + CO2 + NADH in the cytosol. fused chorismate mutase T; prephenate dehydrogenase, encoded by ECIAI1_2721.

glutathione-glutaredoxin redox reactions
- 2 glutathione + an oxidized glutaredoxin → glutathione disulfide + a glutaredoxin dithiol in the cytosol. glutaredoxin reductase (glutathione), no gene assigned.
- a protein with a disulfide bond + a glutaredoxin dithiol → a protein with reduced L-cysteine residues + an oxidized glutaredoxin in the cytosol. glutaredoxin 3, encoded by (ECIAI1_3783) or (ECIAI1_1099) or (ECIAI1_0888).

beta-alanine biosynthesis II
- CoA + propanoate + ATP → propanoyl-CoA + diphosphate + AMP in the cytosol. propionyl-CoA synthetase, encoded by ECIAI1_0336.

(S)-propane-1,2-diol degradation
- propanoate + ATP ⇌ propanoyl phosphate + ADP in the cytosol. phosphoribosylglycinamide formyltransferase 2, encoded by (ECIAI1_3264) or (ECIAI1_1922) or (ECIAI1_2371).

PRPP biosynthesis
- ATP + D-ribose 5-phosphate ⇌ H+ + AMP + 5-phospho-α-D-ribose 1-diphosphate in the cytosol. phosphoribosylpyrophosphate synthase, encoded by ECIAI1_1228.

4-amino-2-methyl-5-diphosphomethylpyrimidine biosynthesis
- 4-amino-2-methyl-5-(phosphooxymethyl)pyrimidine + ATP → 4-amino-2-methyl-5-(diphosphooxymethyl)pyrimidine + ADP in the cytosol. bifunctional hydroxy-methylpyrimidine kinase and hydroxy-phosphomethylpyrimidine kinase, encoded by ECIAI1_2177.

L-arginine degradation VI (arginase 2 pathway)
- (S)-1-pyrroline-5-carboxylate + NAD(P)H + 2 H+ → L-proline + NAD(P)+ in the cytosol. pyrroline-5-carboxylate reductase, NAD(P)-binding, encoded by ECIAI1_0386.
- H+ + H2O + (S)-1-pyrroline-5-carboxylate ⇌ L-glutamate-5-semialdehyde in the cytosol. L-glutamate 5-semialdehyde dehydratase (spontaneous), no gene assigned.

L-proline biosynthesis III
- (S)-1-pyrroline-5-carboxylate + NAD(P)H + 2 H+ → L-proline + NAD(P)+ in the cytosol. pyrroline-5-carboxylate reductase, NAD(P)-binding, encoded by ECIAI1_0386.
- H+ + H2O + (S)-1-pyrroline-5-carboxylate ⇌ L-glutamate-5-semialdehyde in the cytosol. L-glutamate 5-semialdehyde dehydratase (spontaneous), no gene assigned.

superpathway of glycolysis, pyruvate dehydrogenase, TCA, and glyoxylate bypass
- pyruvate + CoA + NAD+ → acetyl-CoA + CO2 + NADH in the cytosol. pyruvate dehydrogenase, d, encoded by (ECIAI1_0112) or (ECIAI1_0113).

pyruvate fermentation to acetate V
- pyruvate + CoA + NAD+ → acetyl-CoA + CO2 + NADH in the cytosol. pyruvate dehydrogenase, d, encoded by (ECIAI1_0112) or (ECIAI1_0113).
- succinate + CoA + ATP ⇌ succinyl-CoA + ADP + phosphate in the cytosol. succinyl-CoA synthetase, encoded by (ECIAI1_0701) or (ECIAI1_0702).

reductive monocarboxylic acid cycle
- formate + acetyl-CoA ⇌ pyruvate + CoA in the cytosol. pyruvate formate lyase I, encoded by (ECIAI1_3263) or (ECIAI1_0943) or (ECIAI1_2696).

dimethylsulfoniopropanoate biosynthesis III (algae and phytoplankton)
- L-methionine + a 2-oxo carboxylate ⇌ 4-(methylsulfanyl)-2-oxobutanoate + a proteinogenic amino acid in the cytosol. methionine aminotransferase, PLP-dependent, encoded by ECIAI1_0585.

L-homomethionine biosynthesis
- L-methionine + a 2-oxo carboxylate ⇌ 4-(methylsulfanyl)-2-oxobutanoate + a proteinogenic amino acid in the cytosol. methionine aminotransferase, PLP-dependent, encoded by ECIAI1_0585.

acrylonitrile degradation I
- acrylamide + H2O → ammonium + acrylate in the cytosol. Acrylamidase, encoded by (ECIAI1_0609) or (ECIAI1_4419).

hydrogen to fumarate electron transfer
- a menaquinol + fumarate ⇌ a menaquinone + succinate in the cytosol. fumarate reductase (anaerobic), encoded by (ECIAI1_4391) or (ECIAI1_4388) or (ECIAI1_4389) or (ECIAI1_4390).
- a menaquinone [cytosol] + 2 H+ [cytosol] + H2 [extracellular] ⇌ a menaquinol [cytosol] + 2 H+ [extracellular]. hydrogen:menaquinone oxidoreductase, encoded by (ECIAI1_3145) or (ECIAI1_3143) or (ECIAI1_3146) or (ECIAI1_3144).

NADH to fumarate electron transfer
- a menaquinol + fumarate ⇌ a menaquinone + succinate in the cytosol. fumarate reductase (anaerobic), encoded by (ECIAI1_4391) or (ECIAI1_4388) or (ECIAI1_4389) or (ECIAI1_4390).

glycerol-3-phosphate to fumarate electron transfer
- a menaquinol + fumarate ⇌ a menaquinone + succinate in the cytosol. fumarate reductase (anaerobic), encoded by (ECIAI1_4391) or (ECIAI1_4388) or (ECIAI1_4389) or (ECIAI1_4390).
- a menaquinone + sn-glycerol 3-phosphate → a menaquinol + glycerone phosphate in the cytosol. sn-glycerol-3-phosphate dehydrogenase (anaerobic), encoded by (ECIAI1_2321) or (ECIAI1_2319) or (ECIAI1_3569).

roseoflavin biosynthesis
- riboflavin + ATP → FMN + ADP + H+ in the cytosol. bifunctional riboflavin kinase and FAD synthetase, encoded by ECIAI1_0026.

ribose phosphorylation
- D-ribofuranose + ATP → D-ribofuranose 5-phosphate + ADP + H+ in the cytosol. ribokinase, encoded by ECIAI1_3936.

putrescine degradation III
- acetyl-CoA + putrescine → N-acetylputrescine + CoA + H+ in the cytosol. spermidine N1-acetyltransferase, encoded by ECIAI1_1634.

canavanine biosynthesis
- O-ureido-L-homoserine + L-aspartate + ATP → H+ + canavaninosuccinate + AMP + diphosphate in the cytosol. argininosuccinate synthetase, encoded by ECIAI1_3321.
- canavaninosuccinate → L-canavanine + fumarate in the cytosol. argininosuccinate lyase, encoded by ECIAI1_4168.

4-chloronitrobenzene degradation
- (3E)-2-chloro-5-oxohex-3-enedioate + H+ → (3E)-5-chloro-2-oxopent-3-enoate + CO2 in the cytosol. 2-oxo-hepta-3-ene-1,7-dioic acid hydratase, encoded by ECIAI1_4571.
- (3E)-5-chloro-2-oxopent-3-enoate + H2O → 5-chloro-4-hydroxy-2-oxopentanoate in the cytosol. 2-keto-4-pentenoate hydratase, encoded by ECIAI1_0351.

L-phenylalanine degradation III
- L-phenylalanine + 2-oxoglutarate ⇌ 3-phenyl-2-oxopropanoate + L-glutamate in the cytosol. aspartate aminotransferase, PLP-dependent, encoded by (ECIAI1_4285) or (ECIAI1_0969).
- 2-phenylethanol + NAD+ ⇌ H+ + phenylacetaldehyde + NADH in the cytosol. alcohol dehydrogenase, 1-propanol preferring, encoded by (ECIAI1_1259) or (ECIAI1_3757) or (ECIAI1_1482) or (ECIAI1_0357).

L-phenylalanine degradation VI (Stickland reaction)
- L-phenylalanine + 2-oxoglutarate ⇌ 3-phenyl-2-oxopropanoate + L-glutamate in the cytosol. aspartate aminotransferase, PLP-dependent, encoded by (ECIAI1_4285) or (ECIAI1_0969).

phenylacetate degradation II (anaerobic)
- phenylacetate + ATP + CoA → phenylacetyl-CoA + AMP + diphosphate in the cytosol. phenylacetyl-CoA ligase, encoded by ECIAI1_1398.

penicillin G and penicillin V biosynthesis
- phenylacetate + ATP + CoA → phenylacetyl-CoA + AMP + diphosphate in the cytosol. phenylacetyl-CoA ligase, encoded by ECIAI1_1398.

L-glutamate degradation XI (reductive Stickland reaction)
- (R)-2-hydroxyglutaryl-CoA → H2O + (E)-glutaconyl-CoA in the cytosol. putative 2-hydroxyglutaryl-CoA dehydratase (hgdB-like), encoded by ECIAI1_4553.

superpathway of sulfide oxidation (Acidithiobacillus ferrooxidans)
- 2 S-sulfanylglutathione + a reduced unknown two electron carrier ⇌ bisorganyltrisulfane + hydrogen sulfide + an oxidized unknown electron carrier in the cytosol. RXN-10851, no gene assigned.

D-myo-inositol (1,4,5)-trisphosphate degradation
- 1D-myo-inositol 4-monophosphate + H2O → myo-inositol + phosphate in the cytosol. glucose-1-phosphatase/inositol phosphatase, encoded by (ECIAI1_2585) or (ECIAI1_1046).

benzoate biosynthesis I (CoA-dependent, beta-oxidative)
- benzylbenzoate + H2O ⇌ H+ + benzoate + benzyl alcohol in the cytosol. carboxylesterase of pimeloyl-CoA synthesis, encoded by ECIAI1_3555.

salicortin biosynthesis
- benzylbenzoate + H2O ⇌ H+ + benzoate + benzyl alcohol in the cytosol. carboxylesterase of pimeloyl-CoA synthesis, encoded by ECIAI1_3555.

8-amino-7-oxononanoate biosynthesis II
- a pimeloyl-[acp] + L-alanine + H+ → (8S)-8-amino-7-oxononanoate + CO2 + a soluble [acyl-carrier protein] in the cytosol. 8-amino-7-oxononanoate synthase, encoded by (ECIAI1_0811) or (ECIAI1_3127).

8-amino-7-oxononanoate biosynthesis IV
- a pimeloyl-[acp] + L-alanine + H+ → (8S)-8-amino-7-oxononanoate + CO2 + a soluble [acyl-carrier protein] in the cytosol. 8-amino-7-oxononanoate synthase, encoded by (ECIAI1_0811) or (ECIAI1_3127).

pyruvate to cytochrome bo oxidase electron transfer
- pyruvate + H2O + a ubiquinone → CO2 + an ubiquinol + acetate in the cytosol. pyruvate dehydrogenase (pyruvate oxidase), thiamin-dependent, FAD-binding, encoded by ECIAI1_0911.

pyruvate to cytochrome bd oxidase electron transfer
- pyruvate + H2O + a ubiquinone → CO2 + an ubiquinol + acetate in the cytosol. pyruvate dehydrogenase (pyruvate oxidase), thiamin-dependent, FAD-binding, encoded by ECIAI1_0911.
- 2 an ubiquinol [cytosol] + dioxygen [cytosol] + 4 H+ [cytosol] → 2 a ubiquinone [cytosol] + 4 H+ [extracellular] + 2 H2O [cytosol]. cytochrome d terminal oxidase, encoded by (ECIAI1_0708) or (ECIAI1_1019) or (ECIAI1_3375) or (ECIAI1_1020) or (ECIAI1_0709).

coenzyme M biosynthesis II
- L-cysteate + 2-oxoglutarate ⇌ 3-sulfopyruvate + L-glutamate in the cytosol. aspartate aminotransferase, PLP-dependent, encoded by ECIAI1_0969.

(R)-cysteate degradation
- L-cysteate + 2-oxoglutarate ⇌ 3-sulfopyruvate + L-glutamate in the cytosol. aspartate aminotransferase, PLP-dependent, encoded by ECIAI1_0969.

sulfolactate degradation III
- L-cysteate + 2-oxoglutarate ⇌ 3-sulfopyruvate + L-glutamate in the cytosol. aspartate aminotransferase, PLP-dependent, encoded by ECIAI1_0969.

acetan biosynthesis
- UDP-α-D-glucose + di-trans,octa-cis-undecaprenyl phosphate → UMP + α-D-Glc-PP-Und in the cytosol. putative UDP-sugar lipid carrier transferase, encoded by ECIAI1_2122.

colanic acid (Escherichia coli K12) biosynthesis
- UDP-α-D-glucose + di-trans,octa-cis-undecaprenyl phosphate → UMP + α-D-Glc-PP-Und in the cytosol. putative UDP-sugar lipid carrier transferase, encoded by ECIAI1_2122.
- α-L-Fuc-(1->3)-α-D-Glc-PP-Und + acetyl-CoA → 2/3-O-Ac-α-L-Fuc-(1→3)-α-D-Glc-PP-Und + CoA in the cytosol. putative glycose-acyl transferase, encoded by ECIAI1_2129.

xanthan biosynthesis
- UDP-α-D-glucose + di-trans,octa-cis-undecaprenyl phosphate → UMP + α-D-Glc-PP-Und in the cytosol. putative UDP-sugar lipid carrier transferase, encoded by ECIAI1_2122.

hydrogen production V
- a reduced hydrogenase 3 + H+ → H2 + an oxidized hydrogenase 3 in the cytosol. hydrogenase, encoded by (ECIAI1_2818) or (ECIAI1_2816) or (ECIAI1_2815) or (ECIAI1_2817) or (ECIAI1_2813) or (ECIAI1_2814).

tRNA methylation (yeast)
- S-adenosyl-L-methionine + a guanine10 in tRNA → an N2-methylguanine10 in tRNA + S-adenosyl-L-homocysteine + H+ in the cytosol. tRNA (Guanosine-2'-O-)-methyltransferase, encoded by ECIAI1_3823.
- S-adenosyl-L-methionine + guanine37 in tRNAPhe → an N1-methylguanine37 in tRNAPhe + S-adenosyl-L-homocysteine + H+ in the cytosol. tRNA (guanine-1-)-methyltransferase, encoded by ECIAI1_2728.

starch degradation II
- a glucan + maltotriose ⇌ a glucan + D-glucopyranose in the cytosol. 4-alpha-glucanotransferase (amylomaltase), encoded by ECIAI1_3560.

two-component alkanesulfonate monooxygenase
- FMN + NADPH + 2 H+ → FMNH2 + NADP+ in the cytosol. sulfite reductase, alpha subunit, flavoprotein, encoded by (ECIAI1_0978) or (ECIAI1_4037) or (ECIAI1_2868).
- an alkylsulfonate + FMNH2 + dioxygen → an aldehyde + sulfite + H2O + FMN + 2 H+ in the cytosol. alkanesulfonate monooxygenase, FMNH(2)-dependent, encoded by ECIAI1_0976.

thiamine diphosphate biosynthesis III (Staphylococcus)
- 2-(2-carboxy-4-methylthiazol-5-yl)ethyl phosphate + 4-amino-2-methyl-5-(diphosphooxymethyl)pyrimidine + 2 H+ → thiamine phosphate + CO2 + diphosphate in the cytosol. thiamin phosphate synthase (thiamin phosphate pyrophosphorylase), encoded by ECIAI1_4208.

thiamine diphosphate biosynthesis II (Bacillus)
- 2-(2-carboxy-4-methylthiazol-5-yl)ethyl phosphate + 4-amino-2-methyl-5-(diphosphooxymethyl)pyrimidine + 2 H+ → thiamine phosphate + CO2 + diphosphate in the cytosol. thiamin phosphate synthase (thiamin phosphate pyrophosphorylase), encoded by ECIAI1_4208.
- thiamine phosphate + ATP → thiamine diphosphate + ADP in the cytosol. thiamin-monophosphate kinase, encoded by ECIAI1_0417.

thiamine diphosphate biosynthesis I (E. coli)
- 2-[(2R,5Z)-2-carboxy-4-methylthiazol-5(2H)-ylidene]ethyl phosphate + 4-amino-2-methyl-5-(diphosphooxymethyl)pyrimidine + 2 H+ → thiamine phosphate + CO2 + diphosphate in the cytosol. thiamin phosphate synthase, encoded by ECIAI1_4208.
- thiamine phosphate + ATP → thiamine diphosphate + ADP in the cytosol. thiamin-monophosphate kinase, encoded by ECIAI1_0417.

chitin degradation II (Vibrio)
- N,N',N''-triacetylchitotriose + H2O → N,N'-diacetylchitobiose + N-Acetyl-D-glucosamine in the cytosol. chitotriose β-N-acetylglucosaminidase, encoded by ECIAI1_1144.
- N,N'-diacetylchitobiose + H2O → 2 N-Acetyl-D-glucosamine in the cytosol. N,N'-diacetylchitobiose β-N-acetylglucosaminidase, encoded by ECIAI1_1144.

chitin degradation III (Serratia)
- N,N'-diacetylchitobiose + H2O → 2 N-Acetyl-D-glucosamine in the cytosol. N,N'-diacetylchitobiose β-N-acetylglucosaminidase, encoded by ECIAI1_1144.